1528099.142 (emmamglass/ProbioticsAndWomensHealth): Nicotinate and nicotinamide metabolism
Organism: Lawsonella clevelandensis
15 reactions and 17 genes.
The model file names no subsystems; reactions are grouped by the subsystem or pathway that their identifiers have in BiGG, VMH, KEGG or MetaCyc, so a group may be only a fragment of its pathway.
Identifiers like cbq:AL705_08195 are KEGG genes, often of other species, which seem to stand in for this genome's matching genes.

reaction | equation | compartment | EC | gene rule | PMID
rxn38696_c: Rxnbwi-19.X | NAD + ATP <-> NADP + ADP + H+ | cytosol | 2.7.1.23 | cbq:AL705_08195 | -
rxn32580_c: Nad(P)(+) Transhydrogenase (B-Specific) | NAD + NADPH <-> NADH + NADP | cytosol | 1.6.1.1, 1.6.1.2, 1.6.1.3 | cbq:AL705_05595 or cbq:AL705_05600 or cbq:AL705_05605 | -
rxn20003_c: L-Aspartate Oxidase | O2 + L-Aspartate -> H2O2 + Iminoaspartate | cytosol | 1.4.3.16 | cbq:AL705_07925 | -
rxn20661_c: Quinolinate Synthase | Iminoaspartate + Glycerone-phosphate -> Quinolinate + 2 H2O + Phosphate + H+ | cytosol | 2.5.1.72 | saga:M5M_19155 or cbq:AL705_07920 | -
rxn38181_c: NAD diphosphatase | H2O + NAD -> AMP + 2 H+ + Nicotinamide ribonucleotide | cytosol | 3.6.1.22, 3.6.1.9 | mpa:MAP_3299c | -
rxn01669_c: Nicotinamide-D-ribonucleotide amidohydrolase | Nicotinamide ribonucleotide + H2O <-> Nicotinate ribonucleotide + NH3 | cytosol | 3.5.1.42 | nno:NONO_c54150 | -
rxn31946_c: Nicotinate Phosphoribosyltransferase | PPi + Nicotinate ribonucleotide <-> Niacin + PRPP | cytosol | 2.4.2.11 | aaxa:NCTC10138_01451 or cbq:AL705_06900 | -
rxn38280_c: Nicotinamidase | Nicotinamide + H2O <-> NH3 + Niacin | cytosol | 3.5.1.19, 3.5.1.4 | ard:AXF14_03045 | -
rxn35310_c: Atp:Nicotinamide-Nucleotide Adenylyltransferase, Nucleus | ATP + Nicotinate ribonucleotide -> Deamido-NAD + PPi | cytosol | 2.7.7.1, 2.7.7.18 | cbq:AL705_07175 or mul:MUL_3692 | -
rxn02154_c: Deamino-NAD+ nucleotidohydrolase | H2O + Deamido-NAD <-> AMP + 2 H+ + Nicotinate ribonucleotide | cytosol | 3.6.1.22, 3.6.1.9 | mpa:MAP_3299c | -
rxn02400_c: Nicotinate D-ribonucleotide phosphohydrolase | H2O + Nicotinate ribonucleotide -> Nicotinate D-ribonucleoside + Phosphate | cytosol | 3.1.3.5 | bih:BIP78_1623 or bln:Blon_2163 | -
rxn32216_c: Nad(+) Synthetase | ATP + NH3 + Deamido-NAD -> NAD + PPi + AMP + 2 H+ | cytosol | 6.3.1.5, 6.3.5.1 | cbq:AL705_06835 | -
rxn35311_c: Atp:Nicotinamide-Nucleotide Adenylyltransferase, Nucleus | ATP + Nicotinamide ribonucleotide <-> NAD + PPi | cytosol | 2.7.7.1, 2.7.7.18 | cbq:AL705_07175 or mul:MUL_3692 | -
rxn30860_c: Nicotinamide ribonucleotide phosphohydrolase | H2O + Nicotinamide ribonucleotide <-> N-Ribosylnicotinamide + Phosphate | cytosol | 3.1.3.5 | bih:BIP78_1623 or bln:Blon_2163 | -
rxn15164_c: Nicotinamide D-Ribonucleotide Phosphoribohydrolase | H2O + Nicotinamide ribonucleotide <-> H+ + Nicotinamide + alpha-D-Ribose 5-phosphate | cytosol | 3.2.2.14 | - | -